# Nucleotide excision repair - Salmonella enterica subsp. enterica serovar Typhimurium var. 5- CFSAN001921
KEGG pathway setc03420
Organism: Salmonella enterica subsp. enterica serovar Typhimurium var. 5- CFSAN001921 (Prokaryotes > Bacteria > Enterobacteria > Salmonella)
Genes are placed on KEGG's reference pathway by orthology. The organism may not use every step.
Class: Genetic Information Processing > Replication and repair

Genes
- CFSAN001921_11095: ATP-dependent DNA helicase RecG [K03723; EC 5.6.2.4]
- CFSAN001921_19145: excinuclease ABC subunit A [K03701]
- CFSAN001921_13035: excinuclease ABC subunit B [K03702]
- uvrC (CFSAN001921_07335): excinuclease ABC subunit C [K03703]
- uvrD (CFSAN001921_20680): DNA-dependent helicase [K03657; EC 5.6.2.4]
- CFSAN001921_20435: DNA polymerase I [K02335; EC 2.7.7.7]
- CFSAN001921_21750: DNA ligase [K01972; EC 6.5.1.2]
- ligA (CFSAN001921_04635): NAD-dependent DNA ligase LigA [K01972; EC 6.5.1.2]
